One subsystem of BH (cumbof/muODE), a genome-scale metabolic model of an organism or community that the file does not name: 23 reactions and 9 genes.

reaction | equation | compartment | EC | gene rule | PMID
D-Ribulose-5-phosphate 3-epimerase | D-Ribulose5-phosphate <=> D-Xylulose5-phosphate | cytosol | 5.1.3.1 | CP136423_1_2744 | -
ATP:Sedoheptulose 7-phosphate 1-phosphotransferase | ATP + Sedoheptulose7-phosphate => H+ + ADP + Sedoheptulose 1,7-bisphosphate | cytosol | 2.7.1.11 | CP136423_1_1478 or CP136423_1_2987 or CP136423_1_44 | -
Sedoheptulose 1,7-bisphosphate D-glyceraldehyde-3-phosphate-lyase | Sedoheptulose 1,7-bisphosphate <=> Glycerone-phosphate + D-Erythrose4-phosphate | cytosol | 4.1.2.13 | CP136423_1_1477 or CP136423_1_1639 or CP136423_1_2850 or CP136423_1_754 | -
D-fructose-1,6-bisphosphate D-glyceraldehyde-3-phosphate-lyase (glycerone-phosphate-forming) | D-fructose-1,6-bisphosphate <=> Glycerone-phosphate + Glyceraldehyde3-phosphate | cytosol | 4.1.2.13 | CP136423_1_1477 or CP136423_1_1639 or CP136423_1_2850 or CP136423_1_754 | -
D-Fructose 1-phosphate D-glyceraldehyde-3-phosphate-lyase | D-fructose-1-phosphate <=> Glycerone-phosphate + D-Glyceraldehyde | cytosol | 4.1.2.13 | CP136423_1_1477 or CP136423_1_1639 or CP136423_1_2850 or CP136423_1_754 | -
beta-D-fructose-1,6-bisphosphate D-glyceraldehyde-3-phosphate-lyase (glycerone-phosphate-forming) | 1,6-di-O-phosphonato-beta-D-fructofuranose <=> Glycerone-phosphate + Glyceraldehyde3-phosphate | cytosol | 4.1.2.13 | CP136423_1_1477 or CP136423_1_1639 or CP136423_1_2850 or CP136423_1_754 | -
sedoheptulose-7-phosphate:D-glyceraldehyde-3-phosphate glyceronetransferase | Glyceraldehyde3-phosphate + Sedoheptulose7-phosphate <=> D-fructose-6-phosphate + D-Erythrose4-phosphate | cytosol | 2.2.1.2 | CP136423_1_2982 | -
ATP:D-fructose-6-phosphate 1-phosphotransferase | ATP + D-fructose-6-phosphate => H+ + ADP + D-fructose-1,6-bisphosphate | cytosol | 2.7.1.11 | CP136423_1_1478 or CP136423_1_2987 or CP136423_1_44 | -
CTP:D-fructose-6-phosphate 1-phosphotransferase | CTP + D-fructose-6-phosphate => H+ + CDP + D-fructose-1,6-bisphosphate | cytosol | 2.7.1.11 | CP136423_1_1478 or CP136423_1_2987 or CP136423_1_44 | -
UTP:D-fructose-6-phosphate 1-phosphotransferase | UTP + D-fructose-6-phosphate => H+ + UDP + D-fructose-1,6-bisphosphate | cytosol | 2.7.1.11 | CP136423_1_1478 or CP136423_1_2987 or CP136423_1_44 | -
ITP:D-fructose-6-phosphate 1-phosphotransferase | ITP + D-fructose-6-phosphate => H+ + IDP + D-fructose-1,6-bisphosphate | cytosol | 2.7.1.11 | CP136423_1_1478 or CP136423_1_2987 or CP136423_1_44 | -
CTP:Sedoheptulose 7-phosphate 1-phosphotransferase | CTP + Sedoheptulose7-phosphate => H+ + CDP + Sedoheptulose 1,7-bisphosphate | cytosol | 2.7.1.11 | CP136423_1_1478 or CP136423_1_2987 or CP136423_1_44 | -
UTP:Sedoheptulose 7-phosphate 1-phosphotransferase | UTP + Sedoheptulose7-phosphate => H+ + UDP + Sedoheptulose 1,7-bisphosphate | cytosol | 2.7.1.11 | CP136423_1_1478 or CP136423_1_2987 or CP136423_1_44 | -
ITP:Sedoheptulose 7-phosphate 1-phosphotransferase | ITP + Sedoheptulose7-phosphate => H+ + IDP + Sedoheptulose 1,7-bisphosphate | cytosol | 2.7.1.11 | CP136423_1_1478 or CP136423_1_2987 or CP136423_1_44 | -
ATP:D-tagatose-6-phosphate 1-phosphotransferase | ATP + D-Tagatose 6-phosphate => H+ + ADP + D-Tagatose 1,6-biphosphate | cytosol | 2.7.1.11 | CP136423_1_1478 or CP136423_1_2987 or CP136423_1_44 | -
CTP:D-Tagatose 6-phosphate 1-phosphotransferase | CTP + D-Tagatose 6-phosphate => H+ + CDP + D-Tagatose 1,6-biphosphate | cytosol | 2.7.1.11 | CP136423_1_1478 or CP136423_1_2987 or CP136423_1_44 | -
UTP:D-Tagatose 6-phosphate 1-phosphotransferase | UTP + D-Tagatose 6-phosphate => H+ + UDP + D-Tagatose 1,6-biphosphate | cytosol | 2.7.1.11 | CP136423_1_1478 or CP136423_1_2987 or CP136423_1_44 | -
ITP:D-Tagatose 6-phosphate 1-phosphotransferase | ITP + D-Tagatose 6-phosphate => H+ + IDP + D-Tagatose 1,6-biphosphate | cytosol | 2.7.1.11 | CP136423_1_1478 or CP136423_1_2987 or CP136423_1_44 | -
CTP:D-fructose-6-phosphate 1-phosphotransferase | CTP + 6-O-phosphonato-beta-D-fructofuranose => H+ + CDP + 1,6-di-O-phosphonato-beta-D-fructofuranose | cytosol | 2.7.1.11 | CP136423_1_1478 or CP136423_1_2987 or CP136423_1_44 | -
UTP:D-fructose-6-phosphate 1-phosphotransferase | UTP + 6-O-phosphonato-beta-D-fructofuranose => H+ + UDP + 1,6-di-O-phosphonato-beta-D-fructofuranose | cytosol | 2.7.1.11 | CP136423_1_1478 or CP136423_1_2987 or CP136423_1_44 | -
ITP:D-fructose-6-phosphate 1-phosphotransferase | ITP + 6-O-phosphonato-beta-D-fructofuranose => H+ + IDP + 1,6-di-O-phosphonato-beta-D-fructofuranose | cytosol | 2.7.1.11 | CP136423_1_1478 or CP136423_1_2987 or CP136423_1_44 | -
ATP:D-fructose-6-phosphate 1-phosphotransferase | ATP + 6-O-phosphonato-beta-D-fructofuranose => H+ + ADP + 1,6-di-O-phosphonato-beta-D-fructofuranose | cytosol | 2.7.1.11 | CP136423_1_1478 or CP136423_1_2987 or CP136423_1_44 | -
Ribulose Phosphate 3 Epimerase | L-ribulose-5-phosphate <=> L-Xylulose 5-phosphate | cytosol | 5.1.3.1 | CP136423_1_2744 | -

Genes: CP136423_1_1478, CP136423_1_2987, CP136423_1_44, CP136423_1_1477, CP136423_1_1639, CP136423_1_2850, CP136423_1_754, CP136423_1_2744, CP136423_1_2982

Subsystem: formaldehyde assimilation II (assimilatory RuMP Cycle)